# Biosynthesis of amino acids - Lysinibacillus sp. CD3-6
KEGG pathway lyc01230
Organism: Lysinibacillus sp. CD3-6 (Prokaryotes > Bacteria > Bacilli > Lysinibacillus)
Derived from the reference map by orthology, which does not show that the pathway is active here.
Class: Pathway map

Valine/isoleucine biosynthesis, pyruvate => valine / 2-oxobutanoate => isoleucine (module M00019, complete in this genome):
1) Pyruvate => (S)-2-Acetolactate. (S)-2-Acetolactate + CO2 <=> 2 Pyruvate (R00226, EC 2.2.1.6). Catalysed by acetolactate synthase I/II/III large subunit: ilvB (FH508_0014215); acetolactate synthase I/III small subunit: ilvN (FH508_0014210).
2) (S)-2-Acetolactate <=> 3-Hydroxy-3-methyl-2-oxobutanoic acid (R05071, EC 1.1.1.86). Catalysed by ketol-acid reductoisomerase: ilvC (FH508_0014205).
3) 3-Hydroxy-3-methyl-2-oxobutanoic acid => (R)-2,3-Dihydroxy-3-methylbutanoate. (R)-2,3-Dihydroxy-3-methylbutanoate + NADP+ <=> 3-Hydroxy-3-methyl-2-oxobutanoic acid + NADPH + H+ (R04440, EC 1.1.1.86). Catalysed by ketol-acid reductoisomerase: ilvC.
* Alternative to steps 2-3: (S)-2-Acetolactate => (R)-2,3-Dihydroxy-3-methylbutanoate. (R)-2,3-Dihydroxy-3-methylbutanoate + NADP+ <=> (S)-2-Acetolactate + NADPH + H+ (R04439, EC 1.1.1.86). Catalysed by ketol-acid reductoisomerase: ilvC.
4) (R)-2,3-Dihydroxy-3-methylbutanoate => 3-Methyl-2-oxobutanoic acid. (R)-2,3-Dihydroxy-3-methylbutanoate <=> 3-Methyl-2-oxobutanoic acid + H2O (R04441, EC 4.2.1.9). Catalysed by dihydroxy-acid dehydratase: ilvD (FH508_0014220).
5) 3-Methyl-2-oxobutanoic acid <=> L-Valine. L-Valine + 2-Oxoglutarate <=> 3-Methyl-2-oxobutanoic acid + L-Glutamate (R01214, EC 2.6.1.42). Catalysed by branched-chain amino acid aminotransferase: FH508_0006890.
6) New starting compound: 2-Oxobutanoate => (S)-2-Aceto-2-hydroxybutanoate. Pyruvate + 2-Oxobutanoate <=> (S)-2-Aceto-2-hydroxybutanoate + CO2 (R08648, EC 2.2.1.6). Catalysed by acetolactate synthase I/II/III large subunit: ilvB; acetolactate synthase I/III small subunit: ilvN.
7) (S)-2-Aceto-2-hydroxybutanoate <=> (R)-3-Hydroxy-3-methyl-2-oxopentanoate (R05069, EC 1.1.1.86). Catalysed by ketol-acid reductoisomerase: ilvC.
8) (R)-3-Hydroxy-3-methyl-2-oxopentanoate => (R)-2,3-Dihydroxy-3-methylpentanoate. (R)-2,3-Dihydroxy-3-methylpentanoate + NADP+ <=> (R)-3-Hydroxy-3-methyl-2-oxopentanoate + NADPH + H+ (R05068, EC 1.1.1.86). Catalysed by ketol-acid reductoisomerase: ilvC.
9) (R)-2,3-Dihydroxy-3-methylpentanoate => (S)-3-Methyl-2-oxopentanoic acid. (R)-2,3-Dihydroxy-3-methylpentanoate <=> (S)-3-Methyl-2-oxopentanoic acid + H2O (R05070, EC 4.2.1.9). Catalysed by dihydroxy-acid dehydratase: ilvD.
10) (S)-3-Methyl-2-oxopentanoic acid <=> L-Isoleucine. L-Isoleucine + 2-Oxoglutarate <=> (S)-3-Methyl-2-oxopentanoic acid + L-Glutamate (R02199, EC 2.6.1.42). Catalysed by branched-chain amino acid aminotransferase: FH508_0006890.

Methionine biosynthesis, aspartate => homoserine => methionine (module M00017, complete in this genome):
1) L-Aspartate => 4-Phospho-L-aspartate. ATP + L-Aspartate <=> ADP + 4-Phospho-L-aspartate (R00480, EC 2.7.2.4). Catalysed by aspartate kinase: FH508_0013805, FH508_0017605.
2) 4-Phospho-L-aspartate => L-Aspartate 4-semialdehyde. L-Aspartate 4-semialdehyde + Orthophosphate + NADP+ <=> 4-Phospho-L-aspartate + NADPH + H+ (R02291, EC 1.2.1.11). Catalysed by aspartate-semialdehyde dehydrogenase: FH508_0005790.
3) L-Aspartate 4-semialdehyde => L-Homoserine. L-Homoserine + NAD+ <=> L-Aspartate 4-semialdehyde + NADH + H+ (R01773, EC 1.1.1.3). Catalysed by homoserine dehydrogenase: FH508_0001770. Alternatively: L-Homoserine + NADP+ <=> L-Aspartate 4-semialdehyde + NADPH + H+ (R01775, EC 1.1.1.3). Catalysed by homoserine dehydrogenase: FH508_0001770.
4) L-Homoserine => O-Succinyl-L-homoserine. Succinyl-CoA + L-Homoserine <=> CoA + O-Succinyl-L-homoserine (R01777, EC 2.3.1.46). Catalysed by homoserine O-succinyltransferase/O-acetyltransferase: metA (FH508_0011360).
5) O-Succinyl-L-homoserine => L-Cystathionine. O-Succinyl-L-homoserine + L-Cysteine <=> L-Cystathionine + Succinate (R03260, EC 2.5.1.48). Catalysed by cystathionine gamma-synthase: FH508_0014280.
6) From the product of step 3: L-Homoserine => O-Phospho-L-homoserine. ATP + L-Homoserine <=> ADP + O-Phospho-L-homoserine (R01771, EC 2.7.1.39). Catalysed by homoserine kinase: thrB (FH508_0021930).
7) O-Phospho-L-homoserine => L-Cystathionine. Reaction R13363. No gene is listed for this step.
8) L-Cystathionine => L-Homocysteine. L-Cystathionine + H2O <=> L-Homocysteine + Ammonia + Pyruvate (R01286, EC 4.4.1.13). Catalysed by cysteine-S-conjugate beta-lyase: FH508_0014285; cysteine-S-conjugate beta-lyase: FH508_0011790, FH508_0018955.
9) L-Homocysteine => L-Methionine. 5-Methyltetrahydrofolate + L-Homocysteine <=> Tetrahydrofolate + L-Methionine (R00946, EC 2.1.1.13). Catalysed by 5-methyltetrahydrofolate--homocysteine methyltransferase: metH (FH508_0021340); methionine synthase / methylenetetrahydrofolate reductase (NADH): FH508_0021345. Alternatively: 5-Methyltetrahydropteroyltri-L-glutamate + L-Homocysteine <=> Tetrahydropteroyltri-L-glutamate + L-Methionine (R04405, EC 2.1.1.14). Catalysed by 5-methyltetrahydropteroyltriglutamate--homocysteine methyltransferase: metE (FH508_0010155).

Histidine biosynthesis, PRPP => histidine (module M00026, complete in this genome):
1) 5-Phospho-alpha-D-ribose 1-diphosphate => 1-(5-Phospho-D-ribosyl)-ATP. 1-(5-Phospho-D-ribosyl)-ATP + Diphosphate <=> ATP + 5-Phospho-alpha-D-ribose 1-diphosphate (R01071, EC 2.4.2.17). Catalysed by ATP phosphoribosyltransferase: hisG (FH508_0019990); ATP phosphoribosyltransferase regulatory subunit: FH508_0019995.
2) 1-(5-Phospho-D-ribosyl)-ATP => Phosphoribosyl-AMP. 1-(5-Phospho-D-ribosyl)-ATP + H2O <=> Phosphoribosyl-AMP + Diphosphate (R04035, EC 3.6.1.31). Catalysed by phosphoribosyl-AMP cyclohydrolase / phosphoribosyl-ATP pyrophosphohydrolase: hisIE (FH508_0019965).
3) Phosphoribosyl-AMP => 5-(5-Phospho-D-ribosylaminoformimino)-1-(5-phosphoribosyl)-imidazole-4-carboxamide. Phosphoribosyl-AMP + H2O <=> 5-(5-Phospho-D-ribosylaminoformimino)-1-(5-phosphoribosyl)-imidazole-4-carboxamide (R04037, EC 3.5.4.19). Catalysed by phosphoribosyl-AMP cyclohydrolase / phosphoribosyl-ATP pyrophosphohydrolase: hisIE.
4) 5-(5-Phospho-D-ribosylaminoformimino)-1-(5-phosphoribosyl)-imidazole-4-carboxamide <=> N-(5'-Phospho-D-1'-ribulosylformimino)-5-amino-1-(5''-phospho-D-ribosyl)-4-imidazolecarboxamide (R04640, EC 5.3.1.16). Catalysed by phosphoribosylformimino-5-aminoimidazole carboxamide ribotide isomerase: hisA (FH508_0016480).
5) N-(5'-Phospho-D-1'-ribulosylformimino)-5-amino-1-(5''-phospho-D-ribosyl)-4-imidazolecarboxamide => D-erythro-1-(Imidazol-4-yl)glycerol 3-phosphate. N-(5'-Phospho-D-1'-ribulosylformimino)-5-amino-1-(5''-phospho-D-ribosyl)-4-imidazolecarboxamide + L-Glutamine <=> D-erythro-1-(Imidazol-4-yl)glycerol 3-phosphate + 1-(5'-Phosphoribosyl)-5-amino-4-imidazolecarboxamide + L-Glutamate (R04558, EC 4.3.2.10). Catalysed by imidazole glycerol-phosphate synthase subunit HisF: hisF (FH508_0019970); imidazole glycerol-phosphate synthase subunit HisH: hisH (FH508_0019975).
6) D-erythro-1-(Imidazol-4-yl)glycerol 3-phosphate => 3-(Imidazol-4-yl)-2-oxopropyl phosphate. D-erythro-1-(Imidazol-4-yl)glycerol 3-phosphate <=> 3-(Imidazol-4-yl)-2-oxopropyl phosphate + H2O (R03457, EC 4.2.1.19). Catalysed by imidazoleglycerol-phosphate dehydratase: hisB (FH508_0019980).
7) 3-(Imidazol-4-yl)-2-oxopropyl phosphate => L-Histidinol phosphate. L-Histidinol phosphate + 2-Oxoglutarate <=> 3-(Imidazol-4-yl)-2-oxopropyl phosphate + L-Glutamate (R03243, EC 2.6.1.9). Catalysed by histidinol-phosphate aminotransferase: hisC (FH508_0007925).
8) L-Histidinol phosphate => L-Histidinol. L-Histidinol phosphate + H2O <=> L-Histidinol + Orthophosphate (R03013, EC 3.1.3.15). Catalysed by histidinol-phosphatase (PHP family): FH508_0005985, hisJ (FH508_0018120).
9) L-Histidinol => L-Histidinal. L-Histidinol + NAD+ <=> L-Histidinal + NADH + H+ (R03012, EC 1.1.1.23). Catalysed by histidinol dehydrogenase: hisD (FH508_0019985).
10) L-Histidinal => L-Histidine. L-Histidinal + H2O + NAD+ <=> L-Histidine + NADH + H+ (R01163, EC 1.1.1.23). Catalysed by histidinol dehydrogenase: hisD.

Lysine biosynthesis, DAP dehydrogenase pathway, aspartate => lysine (module M00526, complete in this genome):
1) L-Aspartate => 4-Phospho-L-aspartate. Reaction R00480 (FH508_0013805, FH508_0017605), as in step 1 of module M00017.
2) 4-Phospho-L-aspartate => L-Aspartate 4-semialdehyde. Reaction R02291 (FH508_0005790), as in step 2 of module M00017.
3) L-Aspartate 4-semialdehyde => (2S,4S)-4-Hydroxy-2,3,4,5-tetrahydrodipicolinate. L-Aspartate 4-semialdehyde + Pyruvate <=> (2S,4S)-4-Hydroxy-2,3,4,5-tetrahydrodipicolinate + H2O (R10147, EC 4.3.3.7). Catalysed by 4-hydroxy-tetrahydrodipicolinate synthase: dapA (FH508_0005795).
4) (2S,4S)-4-Hydroxy-2,3,4,5-tetrahydrodipicolinate => 2,3,4,5-Tetrahydrodipicolinate. 2,3,4,5-Tetrahydrodipicolinate + NAD+ + H2O <=> (2S,4S)-4-Hydroxy-2,3,4,5-tetrahydrodipicolinate + NADH + H+ (R04198, EC 1.17.1.8). Catalysed by 4-hydroxy-tetrahydrodipicolinate reductase: dapB (FH508_0007990). Alternatively: 2,3,4,5-Tetrahydrodipicolinate + NADP+ + H2O <=> (2S,4S)-4-Hydroxy-2,3,4,5-tetrahydrodipicolinate + NADPH + H+ (R04199, EC 1.17.1.8). Catalysed by 4-hydroxy-tetrahydrodipicolinate reductase: dapB.
5) 2,3,4,5-Tetrahydrodipicolinate => L-2-Amino-6-oxoheptanedioate. L-2-Amino-6-oxoheptanedioate <=> 2,3,4,5-Tetrahydrodipicolinate + H2O (R04336). Non-enzymatic.
6) L-2-Amino-6-oxoheptanedioate => meso-2,6-Diaminoheptanedioate. meso-2,6-Diaminoheptanedioate + NADP+ + H2O <=> L-2-Amino-6-oxoheptanedioate + Ammonia + NADPH + H+ (R02755, EC 1.4.1.16). Catalysed by diaminopimelate dehydrogenase: FH508_0011280.
7) meso-2,6-Diaminoheptanedioate => L-Lysine. meso-2,6-Diaminoheptanedioate <=> L-Lysine + CO2 (R00451, EC 4.1.1.20). Catalysed by diaminopimelate decarboxylase: lysA (FH508_0006765).

Shikimate pathway, phosphoenolpyruvate + erythrose-4P => chorismate (module M00022, complete in this genome):
1) Phosphoenolpyruvate + D-Erythrose 4-phosphate => 2-Dehydro-3-deoxy-D-arabino-heptonate 7-phosphate. Phosphoenolpyruvate + D-Erythrose 4-phosphate + H2O <=> 2-Dehydro-3-deoxy-D-arabino-heptonate 7-phosphate + Orthophosphate (R01826, EC 2.5.1.54). Catalysed by 3-deoxy-7-phosphoheptulonate synthase / chorismate mutase: FH508_0018220.
2) 2-Dehydro-3-deoxy-D-arabino-heptonate 7-phosphate => 3-Dehydroquinate. 2-Dehydro-3-deoxy-D-arabino-heptonate 7-phosphate <=> 3-Dehydroquinate + Orthophosphate (R03083, EC 4.2.3.4). Catalysed by 3-dehydroquinate synthase: aroB (FH508_0007915).
3) 3-Dehydroquinate => 3-Dehydroshikimate. 3-Dehydroquinate <=> 3-Dehydroshikimate + H2O (R03084, EC 4.2.1.10). Catalysed by 3-dehydroquinate dehydratase II: aroQ (FH508_0015015).
4) 3-Dehydroshikimate => Shikimate. Shikimate + NADP+ <=> 3-Dehydroshikimate + NADPH + H+ (R02413, EC 1.1.1.25). Catalysed by shikimate dehydrogenase: aroE (FH508_0016370).
5) Shikimate => Shikimate 3-phosphate. ATP + Shikimate <=> ADP + Shikimate 3-phosphate (R02412, EC 2.7.1.71). Catalysed by shikimate kinase: FH508_0015475.
6) Shikimate 3-phosphate => 5-O-(1-Carboxyvinyl)-3-phosphoshikimate. Phosphoenolpyruvate + Shikimate 3-phosphate <=> Orthophosphate + 5-O-(1-Carboxyvinyl)-3-phosphoshikimate (R03460, EC 2.5.1.19). Catalysed by 3-phosphoshikimate 1-carboxyvinyltransferase: aroA (FH508_0007935).
7) 5-O-(1-Carboxyvinyl)-3-phosphoshikimate => Chorismate. 5-O-(1-Carboxyvinyl)-3-phosphoshikimate <=> Chorismate + Orthophosphate (R01714, EC 4.2.3.5). Catalysed by chorismate synthase: aroC (FH508_0007910).

Glycolysis, core module involving three-carbon compounds (module M00002, complete in this genome):
1) Glycerone phosphate <=> D-Glyceraldehyde 3-phosphate. D-Glyceraldehyde 3-phosphate <=> Glycerone phosphate (R01015, EC 5.3.1.1). Catalysed by triosephosphate isomerase (TIM): tpiA (FH508_0019860).
2) D-Glyceraldehyde 3-phosphate <=> 3-Phospho-D-glyceroyl phosphate. D-Glyceraldehyde 3-phosphate + Orthophosphate + NAD+ <=> 3-Phospho-D-glyceroyl phosphate + NADH + H+ (R01061, EC 1.2.1.12, 1.2.1.59). Catalysed by glyceraldehyde 3-phosphate dehydrogenase (phosphorylating): gap (FH508_0019870); glyceraldehyde-3-phosphate dehydrogenase (NAD(P)+) (phosphorylating): FH508_0017910. Alternatively: D-Glyceraldehyde 3-phosphate + Orthophosphate + NADP+ <=> 3-Phospho-D-glyceroyl phosphate + NADPH + H+ (R01063, EC 1.2.1.59). Catalysed by glyceraldehyde-3-phosphate dehydrogenase (NAD(P)+) (phosphorylating): FH508_0017910.
3) 3-Phospho-D-glyceroyl phosphate <=> 3-Phospho-D-glycerate. ATP + 3-Phospho-D-glycerate <=> ADP + 3-Phospho-D-glyceroyl phosphate (R01512, EC 2.7.2.3). Catalysed by phosphoglycerate kinase: FH508_0019865.
4) 3-Phospho-D-glycerate <=> 2-Phospho-D-glycerate. 2-Phospho-D-glycerate <=> 3-Phospho-D-glycerate (R01518, EC 5.4.2.11, 5.4.2.12). Catalysed by 2,3-bisphosphoglycerate-dependent phosphoglycerate mutase: FH508_0022560; 2,3-bisphosphoglycerate-independent phosphoglycerate mutase: gpmI (FH508_0019855).
5) 2-Phospho-D-glycerate <=> Phosphoenolpyruvate. 2-Phospho-D-glycerate <=> Phosphoenolpyruvate + H2O (R00658, EC 4.2.1.11). Catalysed by enolase 1/2/3: eno (FH508_0019850).
6) Phosphoenolpyruvate => Pyruvate. ATP + Pyruvate <=> ADP + Phosphoenolpyruvate (R00200, EC 2.7.1.40). Catalysed by pyruvate kinase: pyk (FH508_0017995).

Tryptophan biosynthesis, chorismate => tryptophan (module M00023, complete in this genome):
1) Chorismate => Anthranilate. Chorismate + Ammonia <=> Anthranilate + Pyruvate + H2O (R00985, EC 4.1.3.27). Catalysed by anthranilate synthase component I: trpE (FH508_0015575); anthranilate synthase component II: FH508_0015570. Alternatively: Chorismate + L-Glutamine <=> Anthranilate + Pyruvate + L-Glutamate (R00986, EC 4.1.3.27). Catalysed by anthranilate synthase component I: trpE; anthranilate synthase component II: FH508_0015570.
2) Anthranilate => N-(5-Phospho-D-ribosyl)anthranilate. N-(5-Phospho-D-ribosyl)anthranilate + Diphosphate <=> Anthranilate + 5-Phospho-alpha-D-ribose 1-diphosphate (R01073, EC 2.4.2.18). Catalysed by anthranilate phosphoribosyltransferase: trpD (FH508_0016675).
3) N-(5-Phospho-D-ribosyl)anthranilate <=> 1-(2-Carboxyphenylamino)-1-deoxy-D-ribulose 5-phosphate (R03509, EC 5.3.1.24). Catalysed by phosphoribosylanthranilate isomerase: FH508_0016665.
4) 1-(2-Carboxyphenylamino)-1-deoxy-D-ribulose 5-phosphate => Indoleglycerol phosphate. 1-(2-Carboxyphenylamino)-1-deoxy-D-ribulose 5-phosphate <=> Indoleglycerol phosphate + CO2 + H2O (R03508, EC 4.1.1.48). Catalysed by indole-3-glycerol phosphate synthase: trpC (FH508_0016670).
5) Indoleglycerol phosphate => L-Tryptophan. L-Serine + Indoleglycerol phosphate <=> L-Tryptophan + D-Glyceraldehyde 3-phosphate + H2O (R02722, EC 4.2.1.20). Catalysed by tryptophan synthase alpha chain: trpA (FH508_0016655); tryptophan synthase beta chain: trpB (FH508_0002305), trpB (FH508_0016660).

Ornithine biosynthesis, glutamate => ornithine (module M00028, complete in this genome):
1) L-Glutamate => N-Acetyl-L-glutamate. Acetyl-CoA + L-Glutamate <=> CoA + N-Acetyl-L-glutamate (R00259, EC 2.3.1.1). Catalysed by glutamate N-acetyltransferase / amino-acid N-acetyltransferase: argJ (FH508_0018185).
2) N-Acetyl-L-glutamate => N-Acetyl-L-glutamate 5-phosphate. ATP + N-Acetyl-L-glutamate <=> ADP + N-Acetyl-L-glutamate 5-phosphate (R02649, EC 2.7.2.8). Catalysed by acetylglutamate kinase: argB (FH508_0018180).
3) N-Acetyl-L-glutamate 5-phosphate => N-Acetyl-L-glutamate 5-semialdehyde. N-Acetyl-L-glutamate 5-semialdehyde + Orthophosphate + NADP+ <=> N-Acetyl-L-glutamate 5-phosphate + NADPH + H+ (R03443, EC 1.2.1.38). Catalysed by N-acetyl-gamma-glutamyl-phosphate reductase: argC (FH508_0018190).
4) N-Acetyl-L-glutamate 5-semialdehyde => N-Acetylornithine. N-Acetylornithine + 2-Oxoglutarate <=> N-Acetyl-L-glutamate 5-semialdehyde + L-Glutamate (R02283, EC 2.6.1.11). Catalysed by acetylornithine/N-succinyldiaminopimelate aminotransferase: FH508_0018175.
5) N-Acetylornithine => L-Ornithine. N-Acetylornithine + L-Glutamate <=> L-Ornithine + N-Acetyl-L-glutamate (R02282, EC 2.3.1.35). Catalysed by glutamate N-acetyltransferase / amino-acid N-acetyltransferase: argJ.

Pentose phosphate pathway, non-oxidative phase, fructose-6P => ribose-5P (module M00007, complete in this genome):
1) D-Fructose 6-phosphate + D-Glyceraldehyde 3-phosphate <=> D-Erythrose 4-phosphate + D-Xylulose 5-phosphate (R01067, EC 2.2.1.1). Catalysed by transketolase: tkt (FH508_0006560).
2) D-Erythrose 4-phosphate + D-Fructose 6-phosphate <=> Sedoheptulose 7-phosphate + D-Glyceraldehyde 3-phosphate. Sedoheptulose 7-phosphate + D-Glyceraldehyde 3-phosphate <=> D-Erythrose 4-phosphate + D-Fructose 6-phosphate (R08575, EC 2.2.1.2). Catalysed by transaldolase: fsa (FH508_0002600).
3) Sedoheptulose 7-phosphate + D-Glyceraldehyde 3-phosphate <=> D-Ribose 5-phosphate + D-Xylulose 5-phosphate (R01641, EC 2.2.1.1). Catalysed by transketolase: tkt.
4) D-Xylulose 5-phosphate <=> D-Ribulose 5-phosphate. D-Ribulose 5-phosphate <=> D-Xylulose 5-phosphate (R01529, EC 5.1.3.1). Catalysed by ribulose-phosphate 3-epimerase: rpe (FH508_0005230).
5) D-Ribulose 5-phosphate <=> D-Ribose 5-phosphate. D-Ribose 5-phosphate <=> D-Ribulose 5-phosphate (R01056, EC 5.3.1.6). Catalysed by ribose 5-phosphate isomerase B: rpiB (FH508_0002705).

Serine biosynthesis, glycerate-3P => serine (module M00020, complete in this genome):
1) 3-Phospho-D-glycerate <=> 3-Phosphonooxypyruvate. 3-Phospho-D-glycerate + NAD+ <=> 3-Phosphonooxypyruvate + NADH + H+ (R01513, EC 1.1.1.95). Catalysed by D-3-phosphoglycerate dehydrogenase / 2-oxoglutarate reductase: serA (FH508_0020230).
2) 3-Phosphonooxypyruvate <=> O-Phospho-L-serine. O-Phospho-L-serine + 2-Oxoglutarate <=> 3-Phosphonooxypyruvate + L-Glutamate (R04173, EC 2.6.1.52). Catalysed by phosphoserine aminotransferase: serC (FH508_0015745).
3) O-Phospho-L-serine => L-Serine. O-Phospho-L-serine + H2O <=> L-Serine + Orthophosphate (R00582, EC 3.1.3.3). Catalysed by phosphoserine phosphatase: FH508_0020235.

Citrate cycle, first carbon oxidation, oxaloacetate => 2-oxoglutarate (module M00010, complete in this genome):
1) Oxaloacetate + Acetyl-CoA => Citrate. Citrate + CoA <=> Acetyl-CoA + H2O + Oxaloacetate (R00351, EC 2.3.3.5). Catalysed by 2-methylcitrate synthase: citZ (FH508_0017980).
2) Citrate => Isocitrate. Citrate <=> cis-Aconitate + H2O (R01325, EC 4.2.1.3). Catalysed by aconitate hydratase A / 2-methylisocitrate dehydratase: acnA (FH508_0011175). Then: Isocitrate <=> cis-Aconitate + H2O (R01900, EC 4.2.1.3). Catalysed by aconitate hydratase A / 2-methylisocitrate dehydratase: acnA. Alternatively: Citrate <=> Isocitrate (R01324, EC 4.2.1.3). Catalysed by aconitate hydratase A / 2-methylisocitrate dehydratase: acnA.
3) Isocitrate => 2-Oxoglutarate. Isocitrate + NADP+ <=> Oxalosuccinate + NADPH + H+ (R01899, EC 1.1.1.42). Catalysed by isocitrate dehydrogenase: icd (FH508_0017975). Then: Oxalosuccinate <=> 2-Oxoglutarate + CO2 (R00268, EC 1.1.1.42). Catalysed by isocitrate dehydrogenase: icd. Alternatively: Isocitrate + NADP+ <=> 2-Oxoglutarate + CO2 + NADPH + H+ (R00267, EC 1.1.1.42). Catalysed by isocitrate dehydrogenase: icd.

Proline biosynthesis, glutamate => proline (module M00015, complete in this genome):
1) L-Glutamate => L-Glutamyl 5-phosphate. ATP + L-Glutamate <=> ADP + L-Glutamyl 5-phosphate (R00239, EC 2.7.2.11). Catalysed by glutamate 5-kinase: proB (FH508_0009545).
2) L-Glutamyl 5-phosphate => L-Glutamate 5-semialdehyde. L-Glutamate 5-semialdehyde + Orthophosphate + NADP+ <=> L-Glutamyl 5-phosphate + NADPH + H+ (R03313, EC 1.2.1.41). Catalysed by glutamate-5-semialdehyde dehydrogenase: FH508_0009540.
3) L-Glutamate 5-semialdehyde => (S)-1-Pyrroline-5-carboxylate. L-Glutamate 5-semialdehyde <=> (S)-1-Pyrroline-5-carboxylate + H2O (R03314). Non-enzymatic.
4) (S)-1-Pyrroline-5-carboxylate => L-Proline. L-Proline + NADP+ <=> (S)-1-Pyrroline-5-carboxylate + NADPH + H+ (R01251, EC 1.5.1.2). Catalysed by pyrroline-5-carboxylate reductase: proC (FH508_0014365), proC (FH508_0015695).

Arginine biosynthesis, ornithine => arginine (module M00844, complete in this genome):
1) Carbamoyl phosphate + L-Ornithine => L-Citrulline. Carbamoyl phosphate + L-Ornithine <=> Orthophosphate + L-Citrulline (R01398, EC 2.1.3.3). Catalysed by ornithine carbamoyltransferase: argF (FH508_0017780).
2) L-Citrulline + L-Aspartate => N-(L-Arginino)succinate. ATP + L-Citrulline + L-Aspartate <=> AMP + Diphosphate + N-(L-Arginino)succinate (R01954, EC 6.3.4.5). Catalysed by argininosuccinate synthase: FH508_0014350.
3) N-(L-Arginino)succinate => L-Arginine + Fumarate. N-(L-Arginino)succinate <=> Fumarate + L-Arginine (R01086, EC 4.3.2.1). Catalysed by argininosuccinate lyase: argH (FH508_0000715), argH (FH508_0014345).

Cysteine biosynthesis, serine => cysteine (module M00021, complete in this genome):
1) L-Serine => O-Acetyl-L-serine. L-Serine + Acetyl-CoA <=> O-Acetyl-L-serine + CoA (R00586, EC 2.3.1.30). Catalysed by serine O-acetyltransferase: cysE (FH508_0023135).
2) O-Acetyl-L-serine + Hydrogen sulfide => L-Cysteine. O-Acetyl-L-serine + Hydrogen sulfide <=> L-Cysteine + Acetate (R00897, EC 2.5.1.47). Catalysed by cysteine synthase: cysK (FH508_0000500).

Lysine biosynthesis, succinyl-DAP pathway, aspartate => lysine (module M00016, partly present):
1) L-Aspartate => 4-Phospho-L-aspartate. Reaction R00480 (FH508_0013805, FH508_0017605), as in step 1 of module M00017.
2) 4-Phospho-L-aspartate => L-Aspartate 4-semialdehyde. Reaction R02291 (FH508_0005790), as in step 2 of module M00017.
3) L-Aspartate 4-semialdehyde => (2S,4S)-4-Hydroxy-2,3,4,5-tetrahydrodipicolinate. Reaction R10147 (dapA), as in step 3 of module M00526.
4) (2S,4S)-4-Hydroxy-2,3,4,5-tetrahydrodipicolinate => 2,3,4,5-Tetrahydrodipicolinate. Reaction R04198 (dapB), as in step 4 of module M00526. Alternatively: Reaction R04199 (dapB), as in step 4 of module M00526.
5) 2,3,4,5-Tetrahydrodipicolinate => N-Succinyl-2-L-amino-6-oxoheptanedioate. Reaction R04365. No gene is listed for this step.
6) N-Succinyl-2-L-amino-6-oxoheptanedioate => N-Succinyl-LL-2,6-diaminoheptanedioate. N-Succinyl-LL-2,6-diaminoheptanedioate + 2-Oxoglutarate <=> N-Succinyl-2-L-amino-6-oxoheptanedioate + L-Glutamate (R04475, EC 2.6.1.17). Catalysed by acetylornithine/N-succinyldiaminopimelate aminotransferase: FH508_0018175.
7) N-Succinyl-LL-2,6-diaminoheptanedioate => LL-2,6-Diaminoheptanedioate. N-Succinyl-LL-2,6-diaminoheptanedioate + H2O <=> Succinate + LL-2,6-Diaminoheptanedioate (R02734, EC 3.5.1.18). Catalysed by succinyl-diaminopimelate desuccinylase: FH508_0009460, pepV (FH508_0018315).
8) LL-2,6-Diaminoheptanedioate => meso-2,6-Diaminoheptanedioate. Reaction R02735. No gene is listed for this step.
9) meso-2,6-Diaminoheptanedioate => L-Lysine. Reaction R00451 (lysA), as in step 7 of module M00526.

Phenylalanine biosynthesis, chorismate => phenylpyruvate => phenylalanine (module M00024, partly present):
1) Chorismate <=> Prephenate (R01715, EC 5.4.99.5). Catalysed by chorismate mutase: aroH (FH508_0007920); chorismate mutase: FH508_0016765; 3-deoxy-7-phosphoheptulonate synthase / chorismate mutase: FH508_0018220.
2) Prephenate => Phenylpyruvate. Prephenate <=> Phenylpyruvate + H2O + CO2 (R01373, EC 4.2.1.51). Catalysed by prephenate dehydratase: pheA (FH508_0016760).
3) Phenylpyruvate => L-Phenylalanine. L-Phenylalanine + 2-Oxoglutarate <=> Phenylpyruvate + L-Glutamate (R00694, EC 2.6.1.1, 2.6.1.9). Catalysed by aspartate aminotransferase: FH508_0008405; histidinol-phosphate aminotransferase: hisC.

Tyrosine biosynthesis, chorismate => HPP => tyrosine (module M00025, partly present):
1) Chorismate => Prephenate. Reaction R01715 (aroH, FH508_0016765, FH508_0018220), as in step 1 of module M00024.
2) Prephenate => 3-(4-Hydroxyphenyl)pyruvate. Prephenate + NAD+ <=> 3-(4-Hydroxyphenyl)pyruvate + CO2 + NADH + H+ (R01728, EC 1.3.1.12). Catalysed by prephenate dehydrogenase: FH508_0007930.
3) 3-(4-Hydroxyphenyl)pyruvate => L-Tyrosine. L-Tyrosine + 2-Oxoglutarate <=> 3-(4-Hydroxyphenyl)pyruvate + L-Glutamate (R00734, EC 2.6.1.1, 2.6.1.9). Catalysed by aspartate aminotransferase: FH508_0008405; histidinol-phosphate aminotransferase: hisC.

Isoleucine biosynthesis, pyruvate => 2-oxobutanoate (module M00535, partly present):
1) Pyruvate => (R)-2-Methylmalate. Reaction R07399. No gene is listed for this step.
2) (R)-2-Methylmalate => 2-Methylmaleate. (R)-2-Methylmalate <=> 2-Methylmaleate + H2O (R03896, EC 4.2.1.35). Catalysed by 3-isopropylmalate/(R)-2-methylmalate dehydratase large subunit: leuC (FH508_0014190); 3-isopropylmalate/(R)-2-methylmalate dehydratase small subunit: leuD (FH508_0014185).
3) 2-Methylmaleate => D-erythro-3-Methylmalate. 2-Methylmaleate + H2O <=> D-erythro-3-Methylmalate (R03898, EC 4.2.1.35). Catalysed by 3-isopropylmalate/(R)-2-methylmalate dehydratase large subunit: leuC; 3-isopropylmalate/(R)-2-methylmalate dehydratase small subunit: leuD.
4) D-erythro-3-Methylmalate => 2-Oxobutanoate. 2-Oxobutanoate + CO2 + NADH + H+ <=> D-erythro-3-Methylmalate + NAD+ (R00994, EC 1.1.1.85). Catalysed by 3-isopropylmalate dehydrogenase: leuB (FH508_0014195).

Cysteine biosynthesis, methionine => cysteine (module M00609, partly present):
1) L-Methionine => S-Adenosyl-L-methionine. Orthophosphate + Diphosphate + S-Adenosyl-L-methionine <=> ATP + L-Methionine + H2O (R00177, EC 2.5.1.6). Catalysed by S-adenosylmethionine synthetase: metK (FH508_0018530).
2) S-Adenosyl-L-methionine => S-Adenosyl-L-homocysteine. Reaction R10404. No gene is listed for this step.
3) S-Adenosyl-L-homocysteine => S-Ribosyl-L-homocysteine. S-Adenosyl-L-homocysteine + H2O <=> S-Ribosyl-L-homocysteine + Adenine (R00194, EC 3.2.2.9). Catalysed by adenosylhomocysteine nucleosidase: mtnN (FH508_0016400), FH508_0022340.
4) S-Ribosyl-L-homocysteine => L-Homocysteine. S-Ribosyl-L-homocysteine <=> (S)-4,5-Dihydroxypentane-2,3-dione + L-Homocysteine (R01291, EC 4.4.1.21). Catalysed by S-ribosylhomocysteine lyase: FH508_0006685.
5) L-Homocysteine => L-Cystathionine. Reaction R10305. No gene is listed for this step.
6) L-Cystathionine => L-Cysteine. Reaction R01001. No gene is listed for this step.

Formaldehyde assimilation, ribulose monophosphate pathway (module M00345, partly present):
1) D-Ribulose 5-phosphate + Formaldehyde <=> D-arabino-Hex-3-ulose 6-phosphate. Reaction R05338. No gene is listed for this step.
2) D-arabino-Hex-3-ulose 6-phosphate <=> D-Fructose 6-phosphate. Reaction R05339. No gene is listed for this step.
3) D-Fructose 6-phosphate <=> D-Fructose 1,6-bisphosphate. ATP + D-Fructose 6-phosphate <=> ADP + D-Fructose 1,6-bisphosphate (R00756, EC 2.7.1.11). Catalysed by 6-phosphofructokinase 1: pfkA (FH508_0018000).
4) D-Fructose 1,6-bisphosphate <=> D-Glyceraldehyde 3-phosphate. D-Fructose 1,6-bisphosphate <=> Glycerone phosphate + D-Glyceraldehyde 3-phosphate (R01068, EC 4.1.2.13). Catalysed by fructose-bisphosphate aldolase, class II: FH508_0002595.

Further reactions:
* N-Acetyl-L-2-amino-6-oxopimelate => N6-Acetyl-LL-2,6-diaminoheptanedioate. N6-Acetyl-LL-2,6-diaminoheptanedioate + 2-Oxoglutarate <=> N-Acetyl-L-2-amino-6-oxopimelate + L-Glutamate (R04467, EC 2.6.1.-). Catalysed by aminotransferase: FH508_0009940.
* 2,3,4,5-Tetrahydrodipicolinate => LL-2,6-Diaminoheptanedioate. LL-2,6-Diaminoheptanedioate + 2-Oxoglutarate <=> 2,3,4,5-Tetrahydrodipicolinate + L-Glutamate + H2O (R07613, EC 2.6.1.83). Catalysed by LL-diaminopimelate aminotransferase: FH508_0011885.
* L-Threonine => 2-Oxobutanoate. L-Threonine <=> 2-Oxobutanoate + Ammonia (R00996, EC 4.3.1.19). Catalysed by threonine dehydratase: ilvA (FH508_0002340), FH508_0002485.
* L-Arginine => L-Ornithine + Urea. L-Arginine + H2O <=> L-Ornithine + Urea (R00551, EC 3.5.3.1). Catalysed by arginase: rocF (FH508_0010475), rocF (FH508_0022745).
* O-Phospho-L-homoserine => L-Threonine. O-Phospho-L-homoserine + H2O <=> L-Threonine + Orthophosphate (R01466, EC 4.2.3.1). Catalysed by threonine synthase: thrC (FH508_0021925).
* L-Arogenate => L-Phenylalanine. L-Arogenate <=> L-Phenylalanine + H2O + CO2 (R00691, EC 4.2.1.51). Catalysed by prephenate dehydratase: pheA.
* D-Ribose 5-phosphate => 5-Phospho-alpha-D-ribose 1-diphosphate. ATP + D-Ribose 5-phosphate <=> AMP + 5-Phospho-alpha-D-ribose 1-diphosphate (R01049, EC 2.7.6.1). Catalysed by ribose-phosphate pyrophosphokinase: FH508_0000375.
* Pyruvate => Oxaloacetate. ATP + Pyruvate + HCO3- <=> ADP + Orthophosphate + Oxaloacetate (R00344, EC 6.4.1.1). Catalysed by pyruvate carboxylase: pyc (FH508_0004725).
* 3-Methyl-2-oxobutanoic acid => alpha-Isopropylmalate. alpha-Isopropylmalate + CoA <=> Acetyl-CoA + 3-Methyl-2-oxobutanoic acid + H2O (R01213, EC 2.3.3.13). Catalysed by 2-isopropylmalate synthase: FH508_0014200, FH508_0022330.
* alpha-Isopropylmalate => (2R,3S)-3-Isopropylmalate. (2R,3S)-3-Isopropylmalate <=> alpha-Isopropylmalate (R10170, EC 4.2.1.33). Catalysed by 3-isopropylmalate/(R)-2-methylmalate dehydratase large subunit: leuC; 3-isopropylmalate/(R)-2-methylmalate dehydratase small subunit: leuD.
* (2R,3S)-3-Isopropylmalate => 4-Methyl-2-oxopentanoate. (2R,3S)-3-Isopropylmalate + NAD+ <=> 4-Methyl-2-oxopentanoate + CO2 + NADH + H+ (R10052, EC 1.1.1.85). Catalysed by 3-isopropylmalate dehydrogenase: leuB.
* L-Aspartate <=> Oxaloacetate. L-Aspartate + 2-Oxoglutarate <=> Oxaloacetate + L-Glutamate (R00355, EC 2.6.1.1). Catalysed by aspartate aminotransferase: FH508_0008405.
* L-Aspartate => L-Asparagine. ATP + L-Aspartate + L-Glutamine + H2O <=> AMP + Diphosphate + L-Asparagine + L-Glutamate (R00578, EC 6.3.5.4). Catalysed by asparagine synthase (glutamine-hydrolysing): asnB (FH508_0000095), asnB (FH508_0018345).
* L-Glutamate => L-Glutamine. ATP + L-Glutamate + Ammonia <=> ADP + Orthophosphate + L-Glutamine (R00253, EC 6.3.1.2). Catalysed by glutamine synthetase: glnA (FH508_0006065), glnA (FH508_0006865).
* L-Threonine <=> Glycine. L-Threonine <=> Glycine + Acetaldehyde (R00751, EC 4.1.2.48). Catalysed by threonine aldolase: FH508_0006350.
* Glycine <=> L-Serine. 5,10-Methylenetetrahydrofolate + Glycine + H2O <=> Tetrahydrofolate + L-Serine (R00945, EC 2.1.2.1). Catalysed by glycine hydroxymethyltransferase: FH508_0002715.
* L-Serine => Pyruvate. L-Serine <=> Pyruvate + Ammonia (R00220, EC 4.3.1.17, 4.3.1.19). Catalysed by L-serine dehydratase: sdaAB (FH508_0005285), sdaAA (FH508_0005290); threonine dehydratase: ilvA, FH508_0002485.
* (S)-1-Pyrroline-5-carboxylate => L-Proline. L-Proline + NAD+ <=> (S)-1-Pyrroline-5-carboxylate + NADH + H+ (R01248, EC 1.5.1.2). Catalysed by pyrroline-5-carboxylate reductase: proC.
* O-Phospho-L-serine => L-Cysteine. O-Phospho-L-serine + Hydrogen sulfide <=> L-Cysteine + Orthophosphate (R07274, EC 2.5.1.47). Catalysed by cysteine synthase: cysK.
* L-Histidinol => L-Histidine. L-Histidinol + 2 NAD+ + H2O <=> L-Histidine + 2 NADH + 2 H+ (R01158, EC 1.1.1.23). Catalysed by histidinol dehydrogenase: hisD.
* L-Leucine <=> 4-Methyl-2-oxopentanoate. L-Leucine + 2-Oxoglutarate <=> 4-Methyl-2-oxopentanoate + L-Glutamate (R01090, EC 2.6.1.42). Catalysed by branched-chain amino acid aminotransferase: FH508_0006890.

Modules complete in this genome:
* Lysine biosynthesis, DAP dehydrogenase pathway, aspartate => lysine (M00526)
* Valine/isoleucine biosynthesis, pyruvate => valine / 2-oxobutanoate => isoleucine (M00019)
* Serine biosynthesis, glycerate-3P => serine (M00020)
* Cysteine biosynthesis, serine => cysteine (M00021)
* Shikimate pathway, phosphoenolpyruvate + erythrose-4P => chorismate (M00022)
* Tryptophan biosynthesis, chorismate => tryptophan (M00023)
* Histidine biosynthesis, PRPP => histidine (M00026)
* Ornithine biosynthesis, glutamate => ornithine (M00028)
* Citrate cycle, first carbon oxidation, oxaloacetate => 2-oxoglutarate (M00010)
* Glycolysis, core module involving three-carbon compounds (M00002)
* PRPP biosynthesis, ribose-5P => PRPP (M00005)
* Pentose phosphate pathway, non-oxidative phase, fructose-6P => ribose-5P (M00007)
* Proline biosynthesis, glutamate => proline (M00015)
* Methionine biosynthesis, aspartate => homoserine => methionine (M00017)
* Threonine biosynthesis, aspartate => homoserine => threonine (M00018)
* Isoleucine biosynthesis, threonine => 2-oxobutanoate => isoleucine (M00570)
* Leucine biosynthesis, 2-oxoisovalerate => 2-oxoisocaproate (M00432)
* Arginine biosynthesis, ornithine => arginine (M00844)
